One subsystem of AGORA2 Streptococcus agalactiae GB00932, a genome-scale metabolic model of Streptococcus agalactiae GB00932, version 2.01: 19 reactions and 12 genes.

1. beta-fructofuranosidase, EC 3.2.1.26
   H2O + Sucrose 6-phosphate -> D-Fructose + D-Glucose 6-phosphate  (cytosol)

2. glycogen synthase (ADPGlc), EC 2.4.1.21
   ADP alpha-D-glucoside(2-) -> ADP + Glycogen + H+  (cytosol)
   Genes: SAG0363_RS114385

3. glycogen phosphorylase
   Glycogen + phosphate -> D-Glucose 1-phosphate  (cytosol)
   Genes: glgP or SAG0363_RS112060

4. 3 phospho D glyceroyl phosphate alpha D glucose 1 phosphate 6 phosphotransferase
   3-Phospho-D-glyceroyl phosphate + D-Glucose 1-phosphate -> 3-Phospho-D-glycerate + Alpha-D-Glucose 1,6-bisphosphate  (cytosol)
   Genes: SAG0363_RS113055

5. D Glucose 1 phosphate D glucose 1 phosphate 6 phosphotransferase irreversible
   2 D-Glucose 1-phosphate + H+ -> Alpha-D-Glucose 1,6-bisphosphate + D-glucose  (cytosol)
   Genes: WP_001062634.1

6. Sucrose:sucrose 1F-beta-D-fructosyltransferase
   2 Sucrose <-> 1F-beta-D-Fructosylsucrose + D-glucose  (cytosol)
   Genes: WP_000276178.1 or SAG0363_RS113380

7. Maltodextrin phosphorylase (maltopentaose), EC 2.4.1.1
   maltopentaose + phosphate <-> D-Glucose 1-phosphate + Maltotetraose  (cytosol)
   Genes: glgP or SAG0363_RS112060

8. Maltodextrin phosphorylase (maltohexaose), EC 2.4.1.1
   Maltohexaose + phosphate <-> D-Glucose 1-phosphate + maltopentaose  (cytosol)
   Genes: glgP or SAG0363_RS112060

9. Maltodextrin phosphorylase (maltoheptaose), EC 2.4.1.1
   maltoheptaose + phosphate <-> D-Glucose 1-phosphate + Maltohexaose  (cytosol)
   Genes: glgP or SAG0363_RS112060

10. Amylomaltase (maltohexaose), EC 2.4.1.25
   Maltose + Maltohexaose -> D-glucose + maltoheptaose  (cytosol)
   Genes: SAG0363_RS112055

11. Amylomaltase (maltopentaose), EC 2.4.1.25
   Maltose + maltopentaose -> D-glucose + Maltohexaose  (cytosol)
   Genes: SAG0363_RS112055

12. Amylomaltase (maltotetraose), EC 2.4.1.25
   Maltose + Maltotetraose -> D-glucose + maltopentaose  (cytosol)
   Genes: SAG0363_RS112055

13. maltose-6-phosphate hydrolase, EC 3.2.1.122
   H2O + Maltose 6-phosphate -> D-Glucose 6-phosphate + D-glucose  (cytosol)

14. Maltodextrin Glucosidase (Maltotriose), EC 3.2.1.20
   H2O + maltotriose -> D-glucose + Maltose  (cytosol)

15. Amylomaltase (maltotriose), EC 2.4.1.25
   Maltose + maltotriose -> D-glucose + Maltotetraose  (cytosol)
   Genes: SAG0363_RS112055

16. maltose O-acetyltransferase, EC 2.3.1.79
   Acetyl-CoA + Maltose <-> Acetyl-maltose + CoA  (cytosol)
   Genes: SAG0363_RS112620

17. pullulane hydrolysis by alpha-1,6 pullulanase and alpha-amylase, EC 3.2.1.41
   399 H2O + pullulan (n=1200 repeat units, alpha-1,4 and alph-1,6 bounds) -> 400 maltotriose  (extracellular space)

18. trehalose-6-phosphate hydrolase, EC 3.2.1.93
   H2O + alpha,alpha-Trehalose 6-phosphate -> D-Glucose 6-phosphate + D-glucose  (cytosol)
   Genes: SAG0363_RS117115

19. Alpha, Alpha-Trehalase, EC 3.2.1.28
   H2O + Trehalose -> 2 D-glucose  (cytosol)
   Genes: WP_000966723.1 or SAG0363_RS115125

Genes: SAG0363_RS112055, SAG0363_RS113055, WP_001062634.1, glgP, SAG0363_RS112060, SAG0363_RS114385, SAG0363_RS112620, WP_000276178.1, SAG0363_RS113380, SAG0363_RS117115, WP_000966723.1, SAG0363_RS115125

Subsystem: Starch and sucrose metabolism